AGORA2 Enterococcus faecium 9830565 4: Citric acid cycle
Organism: Enterococcus faecium 9830565 4
7 reactions and 6 genes.

1. Malate Dehydrogenase, EC 1.1.1.299, 1.1.1.37
   L-malate + NAD+ <-> H+ + NADH + Oxaloacetate  (cytosol)
   Genes: 1157437.3.14_38.peg or 1157437.3.2045_38.peg
   Rhea 21435; KEGG R00342; MetaNetX MNXR101439

2. phosphoenolpyruvate carboxykinase, EC 4.1.1.49
   ATP + Oxaloacetate <-> ADP + CO2 + Phosphoenolpyruvate  (cytosol)
   Genes: SGS_RS09360
   MetaNetX MNXR4383

3. malic enzyme (NAD), EC 1.1.1.38
   L-malate + NAD+ -> CO2 + NADH + Pyruvate  (cytosol)
   Genes: SGS_RS10315
   MetaNetX MNXR3470

4. fumarate reductase, EC 1.3.99.1
   Fumarate + Menaquinol 8 -> Menaquinone 8 + Succinate  (cytosol)
   Genes: 1157437.3.1404_22.peg
   MetaNetX MNXR26704

5. succinate dehydrogenase, EC 1.3.5.2
   FAD + Succinate <-> FADH2 + Fumarate  (cytosol)
   Genes: SGS_RS10165
   MetaNetX MNXR82874

6. fumarate reductase, EC 1.3.99.1
   2-Demethylmenaquinol 8 + Fumarate -> 2-Demethylmenaquinone 8 + Succinate  (cytosol)
   Genes: 1157437.3.1404_22.peg
   MetaNetX MNXR69006

7. fumarate reductase, EC 1.3.99.1
   Fumarate + Ubiquinol-8 -> Ubiquinone-8 + Succinate  (cytosol)

Genes: 1157437.3.1404_22.peg, 1157437.3.14_38.peg, 1157437.3.2045_38.peg, SGS_RS10315, SGS_RS09360, SGS_RS10165